Metabolic pathways - Artibeus jamaicensis (Jamaican fruit-eating bat) (part 9 of 14)
KEGG pathway ajm01100
Organism: Artibeus jamaicensis (Jamaican fruit-eating bat) (Eukaryotes > Animals > Mammals > Chiroptera)
Derived from the reference map by orthology, which does not show that the pathway is active here.

## Further reactions
  3',5'-Cyclic AMP <=> AMP. 3',5'-Cyclic AMP + H2O <=> AMP (R00191, EC 3.1.4.17, 3.1.4.53). Catalysed by cAMP-specific phosphodiesterase 4: PDE4D (119043353), PDE4C (119046834), PDE4A (119055675), PDE4B (119063525); cGMP-inhibited 3',5'-cyclic phosphodiesterase B: PDE3B; dual 3',5'-cyclic-AMP and -GMP phosphodiesterase 11: PDE11A; calcium/calmodulin-dependent 3',5'-cyclic nucleotide phosphodiesterase: PDE1C, PDE1A, PDE1B; cGMP-dependent 3',5'-cyclic phosphodiesterase: PDE2A; high affinity cAMP-specific 3',5'-cyclic phosphodiesterase 7: PDE7A (119051964), PDE7B (119052783); high affinity cAMP-specific and IBMX-insensitive 3',5'-cyclic phosphodiesterase 8: PDE8B (119048150), PDE8A (119052148); cAMP and cAMP-inhibited cGMP 3',5'-cyclic phosphodiesterase 10: PDE10A; cGMP-inhibited 3',5'-cyclic phosphodiesterase A: PDE3A.
  dATP <=> dADP. dATP + Pyruvate <=> dADP + Phosphoenolpyruvate (R01138, EC 2.7.1.40). Catalysed by pyruvate kinase: 119037110, PKM, 119043661, 119052983, 119055893, 119062771; pyruvate kinase isozymes R/L: PKLR.
  dADP <=> dAMP. ATP + dAMP <=> ADP + dADP (R01547, EC 2.7.4.3). Catalysed by adenylate kinase: AK7, AK4, AK5, AK2, AK1, AK8, 128628515; adenylate/nucleoside-diphosphate kinase: AK9.
  dAMP <=> Deoxyadenosine. dAMP + H2O <=> Deoxyadenosine + Orthophosphate (R02088, EC 3.1.3.5, 3.1.3.89). Catalysed by 5'-nucleotidase: NT5C1B, NT5C1A, NT5C, NT5C2, NT5M; 5'-deoxynucleotidase: HDDC2; 5'-nucleotidase: NT5E.
  Deoxyadenosine <=> Deoxyinosine. Deoxyadenosine + H2O <=> Deoxyinosine + Ammonia (R02556, EC 3.5.4.4). Catalysed by adenosine deaminase: ADA; adenosine deaminase CECR1: ADA2.
  Deoxyadenosine <=> Adenine. Deoxyadenosine + Orthophosphate <=> Adenine + 2-Deoxy-D-ribose 1-phosphate (R02557, EC 2.4.2.1). Catalysed by purine-nucleoside phosphorylase: PNP.
  dAMP <=> Deoxyadenosine. ATP + Deoxyadenosine <=> ADP + dAMP (R02089, EC 2.7.1.76). Catalysed by deoxycitidine/deoxyadenosine/deoxyguanosine kinase: DCK.
  Sulfite <=> Sulfate. Sulfite + Oxygen + H2O <=> Sulfate + Hydrogen peroxide (R00533, EC 1.8.3.1). Catalysed by sulfite oxidase: SUOX (119048546).
  Hydrogen sulfide <=> S-Sulfanylglutathione. Hydrogen sulfide + Glutathione + Quinone <=> S-Sulfanylglutathione + Hydroquinone (R11929, EC 1.8.5.8). Catalysed by eukaryotic sulfide quinone oxidoreductase: SQOR (119057628).
  S-Sulfanylglutathione <=> Sulfite. S-Sulfanylglutathione + Oxygen + H2O <=> Glutathione + Sulfite (R08678, EC 1.13.11.18). Catalysed by sulfur dioxygenase: ETHE1 (119054412).
  Cob(I)yrinate a,c diamide <=> Adenosyl cobyrinate a,c diamide. Cob(I)yrinate a,c diamide + ATP <=> Adenosyl cobyrinate a,c diamide + Triphosphate (R05220, EC 2.5.1.17). Catalysed by cob(I)alamin adenosyltransferase: MMAB.
  1-(5'-Phosphoribosyl)-5-amino-4-imidazolecarboxamide <=> 5-Amino-4-imidazolecarboxyamide. 1-(5'-Phosphoribosyl)-5-amino-4-imidazolecarboxamide + Diphosphate <=> 5-Amino-4-imidazolecarboxyamide + 5-Phospho-alpha-D-ribose 1-diphosphate (R04378, EC 2.4.2.7). Catalysed by adenine phosphoribosyltransferase: APRT.
  Hypoxanthine <=> Deoxyinosine. Deoxyinosine + Orthophosphate <=> Hypoxanthine + 2-Deoxy-D-ribose 1-phosphate (R02748, EC 2.4.2.1). Catalysed by purine-nucleoside phosphorylase: PNP.
  IMP <=> Hypoxanthine. IMP + Diphosphate <=> Hypoxanthine + 5-Phospho-alpha-D-ribose 1-diphosphate (R01132, EC 2.4.2.8). Catalysed by hypoxanthine phosphoribosyltransferase: 119046554, HPRT1, 119064324.
  IMP <=> GMP. IMP + Ammonia + NADP+ <=> GMP + NADPH + H+ (R01134, EC 1.7.1.7). Catalysed by GMP reductase: GMPR2 (119037226), GMPR (119051292).
  Dimethylallyl diphosphate <=> tRNA containing 6-isopentenyladenosine. Dimethylallyl diphosphate + tRNA adenine <=> Diphosphate + tRNA containing 6-isopentenyladenosine (R01122, EC 2.5.1.75). Catalysed by tRNA dimethylallyltransferase: TRIT1 (119052276).
  3-Methyl-2-oxobutanoic acid <=> [Dihydrolipoyllysine-residue (2-methylpropanoyl)transferase] S-(2-methylpropanoyl)dihydrolipoyllysine. 3-Methyl-2-oxobutanoic acid + Enzyme N6-(lipoyl)lysine <=> [Dihydrolipoyllysine-residue (2-methylpropanoyl)transferase] S-(2-methylpropanoyl)dihydrolipoyllysine + CO2 (R01701, EC 1.2.4.4). Catalysed by 2-oxoisovalerate dehydrogenase E1 component subunit alpha: BCKDHA; 2-oxoisovalerate dehydrogenase E1 component subunit beta: BCKDHB.
  2-Oxobutanoate <=> 2-(alpha-Hydroxypropyl)thiamine diphosphate. 2-Oxobutanoate + Thiamin diphosphate <=> 2-(alpha-Hydroxypropyl)thiamine diphosphate + CO2 (R10996, EC 1.2.4.4). Catalysed by 2-oxoisovalerate dehydrogenase E1 component subunit alpha: BCKDHA; 2-oxoisovalerate dehydrogenase E1 component subunit beta: BCKDHB.
  2-(alpha-Hydroxypropyl)thiamine diphosphate <=> Enzyme N6-(S-propyldihydrolipoyl)lysine. 2-(alpha-Hydroxypropyl)thiamine diphosphate + Enzyme N6-(lipoyl)lysine <=> Enzyme N6-(S-propyldihydrolipoyl)lysine + Thiamin diphosphate (R10997, EC 1.2.4.4). Catalysed by 2-oxoisovalerate dehydrogenase E1 component subunit alpha: BCKDHA; 2-oxoisovalerate dehydrogenase E1 component subunit beta: BCKDHB.
  (S)-3-Methyl-2-oxopentanoic acid <=> [Dihydrolipoyllysine-residue (2-methylpropanoyl)transferase] S-(2-methylbutanoyl)dihydrolipoyllysine. (S)-3-Methyl-2-oxopentanoic acid + Enzyme N6-(lipoyl)lysine <=> [Dihydrolipoyllysine-residue (2-methylpropanoyl)transferase] S-(2-methylbutanoyl)dihydrolipoyllysine + CO2 (R04225, EC 1.2.4.4). Catalysed by 2-oxoisovalerate dehydrogenase E1 component subunit alpha: BCKDHA; 2-oxoisovalerate dehydrogenase E1 component subunit beta: BCKDHB.
  (S)-2-Methylbutanoyl-CoA <=> [Dihydrolipoyllysine-residue (2-methylpropanoyl)transferase] S-(2-methylbutanoyl)dihydrolipoyllysine. (S)-2-Methylbutanoyl-CoA + Enzyme N6-(dihydrolipoyl)lysine <=> CoA + [Dihydrolipoyllysine-residue (2-methylpropanoyl)transferase] S-(2-methylbutanoyl)dihydrolipoyllysine (R03174, EC 2.3.1.168). Catalysed by 2-oxoisovalerate dehydrogenase E2 component (dihydrolipoyl transacylase): DBT.
  alpha-D-Glucose <=> D-Fructose (R00878, EC 5.3.1.5). Catalysed by xylose isomerase: 119043157.
  D-Fructose <=> D-Fructose 6-phosphate. ATP + D-Fructose <=> ADP + D-Fructose 6-phosphate (R00760, EC 2.7.1.1). Catalysed by hexokinase: HK1, HKDC1, HK2, HK3.
  D-Fructose <=> D-Fructose 1-phosphate. ATP + D-Fructose <=> ADP + D-Fructose 1-phosphate (R00866, EC 2.7.1.3). Catalysed by ketohexokinase: KHK (119050390).
  D-Fructose 1-phosphate <=> Glycerone phosphate. D-Fructose 1-phosphate <=> Glycerone phosphate + D-Glyceraldehyde (R02568, EC 4.1.2.13). Catalysed by fructose-bisphosphate aldolase, class I: 119040430, ALDOA, ALDOB, ALDOC.
  alpha-D-Glucose <=> beta-D-Glucose (R01602, EC 5.1.3.3). Catalysed by aldose 1-epimerase: 119050833, GALM.
  beta-D-Glucose <=> beta-D-Glucose 6-phosphate. ATP + beta-D-Glucose <=> ADP + beta-D-Glucose 6-phosphate (R01600, EC 2.7.1.1, 2.7.1.2). Catalysed by hexokinase: HK1, HKDC1, HK2, HK3; glucokinase: GCK.
  beta-D-Glucose <=> beta-D-Glucose 6-phosphate. beta-D-Glucose + ADP <=> beta-D-Glucose 6-phosphate + AMP (R09086, EC 2.7.1.147). Catalysed by ADP-dependent glucokinase: ADPGK.
  alpha-D-Glucose <=> Dextrin. Dextrin + H2O <=> D-Glucose + Dextrin (R01791, EC 3.2.1.10, 3.2.1.3). Catalysed by sucrase-isomaltase: SI (119046285); maltase-glucoamylase: MGAM (119044546).
  alpha-D-Glucose 6-phosphate <=> alpha-D-Glucose. alpha-D-Glucose 6-phosphate + H2O <=> alpha-D-Glucose + Orthophosphate (R01788, EC 3.1.3.9). Catalysed by glucose-6-phosphatase: G6PC3 (119041793), G6PC2 (119045845), G6PC1 (119051804).
  (Man)1 (Ser/Thr)1 <=> (GlcNAc)1 (Man)1 (Ser/Thr)1. UDP-N-acetyl-D-glucosamine + G13027 <=> UDP + G13026 (R07619, EC 2.4.1.-). Catalysed by beta-1,2-N-acetylglucosaminyltransferase: POMGNT1 (119052226).
  (GlcNAc)1 (Man)1 (Ser/Thr)1 <=> (GlcNAc)2 (Man)1 (Ser/Thr)1. UDP-N-acetyl-D-glucosamine + G13026 <=> UDP + G13028 (R07621, EC 2.4.1.-). Catalysed by mannosyl alpha-1,6-glycoprotein beta-1,6-N-acetyl-glucosaminyltransferase, isozyme B: MGAT5B.
  CTP <=> CMP. CTP + H2O <=> CMP + Diphosphate (R00515, EC 3.6.1.9, 3.6.1.-). Catalysed by ectonucleotide pyrophosphatase/phosphodiesterase family member 1/3: ENPP1, ENPP3, ENPP2; putative bifunctional nucleoside triphosphate pyrophosphatase / methyltransferase: ASMTL (119045714).
  CMP <=> Cytidine. CMP + H2O <=> Cytidine + Orthophosphate (R00511, EC 3.1.3.5, 3.1.3.91). Catalysed by 5'-nucleotidase: NT5C1B, NT5C1A, NT5C, NT5C2, NT5M; 5'-nucleotidase: NT5E; 7-methylguanosine nucleotidase: NT5C3A (119035240), NT5C3B (119037547).
  Cytidine <=> Uridine. Cytidine + H2O <=> Uridine + Ammonia (R01878, EC 3.5.4.5). Catalysed by cytidine deaminase: CDA (119045400).
  Malonate <=> Malonyl-CoA. ATP + Malonate + CoA <=> AMP + Diphosphate + Malonyl-CoA (R12300, EC 6.2.1.76, 6.2.1.-). Catalysed by malonyl-CoA/methylmalonyl-CoA synthetase: ACSF3.
  CMP <=> Cytidine. ATP + Cytidine <=> ADP + CMP (R00513, EC 2.7.1.48). Catalysed by uridine kinase: UCK1 (119059012), UCKL1 (119061131), UCK2 (119065370).
  CMP <=> Cytidine. UTP + Cytidine <=> UDP + CMP (R00516). Catalysed by uridine kinase: UCK1, UCKL1, UCK2.
  CMP <=> Cytidine. GTP + Cytidine <=> GDP + CMP (R00517, EC 2.7.1.48). Catalysed by uridine kinase: UCK1, UCKL1, UCK2.
  CMP <=> Cytidine. dATP + Cytidine <=> dADP + CMP (R01548). Catalysed by uridine kinase: UCK1, UCKL1, UCK2.
  CMP <=> Cytidine. dGTP + Cytidine <=> dGDP + CMP (R02091). Catalysed by uridine kinase: UCK1, UCKL1, UCK2.
  CMP <=> Cytidine. dCTP + Cytidine <=> dCDP + CMP (R02371). Catalysed by uridine kinase: UCK1, UCKL1, UCK2.
  CMP <=> Cytidine. dUTP + Cytidine <=> dUDP + CMP (R02372). Catalysed by uridine kinase: UCK1, UCKL1, UCK2.
  CTP <=> CDP. CTP + H2O <=> CDP + Orthophosphate (R00569, EC 3.6.1.5). Catalysed by apyrase: ENTPD8, ENTPD1, ENTPD3.
  CDP <=> CMP. ATP + CMP <=> ADP + CDP (R00512, EC 2.7.4.14). Catalysed by UMP-CMP kinase: CMPK1; UMP-CMP kinase 2, mitochondrial: CMPK2.
  CDP <=> CMP. CDP + H2O <=> CMP + Orthophosphate (R00514, EC 3.6.1.5). Catalysed by apyrase: ENTPD8, ENTPD1, ENTPD3.
  dCTP <=> dCMP. dCTP + H2O <=> dCMP + Diphosphate (R01668, EC 3.6.1.12). Catalysed by dCTP diphosphatase: 119058954, 119058995.
  UTP <=> UDP. UTP + H2O <=> UDP + Orthophosphate (R00159, EC 3.6.1.5). Catalysed by apyrase: ENTPD8, ENTPD1, ENTPD3.
  dUDP <=> dUMP. ATP + dUMP <=> ADP + dUDP (R02098, EC 2.7.4.9). Catalysed by dTMP kinase: DTYMK.
  dUMP <=> dCMP. dCMP + H2O <=> dUMP + Ammonia (R01663, EC 3.5.4.12). Catalysed by dCMP deaminase: DCTD (119036853).
  L-Lysine + Biotin <=> Biocytin. Biocytin + H2O <=> Biotin + L-Lysine (R01077, EC 3.5.1.12). Catalysed by biotinidase: BTD (119048309).
  D-Proline <=> 1-Pyrroline-2-carboxylate. D-Proline + Oxygen <=> 1-Pyrroline-2-carboxylate + Hydrogen peroxide (R02894, EC 1.4.3.3). Catalysed by D-amino-acid oxidase: DAO.
  Cadaverine <=> 5-Aminopentanal. Cadaverine + H2O + Oxygen <=> 5-Aminopentanal + Ammonia + Hydrogen peroxide (R06740, EC 1.4.3.21). Catalysed by primary-amine oxidase: AOC3 (119051774), AOC2 (119051797).
  (S)-2,3,4,5-Tetrahydropyridine-2-carboxylate <=> L-Pipecolate. L-Pipecolate + Oxygen <=> (S)-2,3,4,5-Tetrahydropyridine-2-carboxylate + Hydrogen peroxide (R02204, EC 1.5.3.7). Catalysed by sarcosine oxidase / L-pipecolate oxidase: PIPOX.
  L-Serine <=> D-Serine (R00589, EC 5.1.1.18). Catalysed by serine racemase: SRR (119040672).
  L-Serine <=> Dehydroalanine. L-Serine <=> Dehydroalanine + H2O (R00590, EC 4.3.1.17). Catalysed by L-serine/L-threonine ammonia-lyase: 119052698, SDSL, SDS.
  L-Serine <=> L-Cysteine. L-Serine + Hydrogen sulfide <=> L-Cysteine + H2O (R00891, EC 4.2.1.22). Catalysed by cystathionine beta-synthase: CBS.
  L-Serine <=> 5,10-Methylenetetrahydromethanopterin. L-Serine + 5,6,7,8-Tetrahydromethanopterin <=> 5,10-Methylenetetrahydromethanopterin + Glycine + H2O (R09099, EC 2.1.2.1). Catalysed by glycine hydroxymethyltransferase: SHMT2, 119059459, SHMT1.
  Chitin <=> N-Acetyl-D-glucosamine. Chitin + H2O <=> N-Acetyl-D-glucosamine + Chitin (R01206, EC 3.2.1.14). Catalysed by chitinase: 119038794, CHIA (119054599); basic endochitinase B: 119038734, 119043188, 119057678.
  N-Acetyl-D-glucosamine <=> N-Acetyl-D-mannosamine (R01207, EC 5.1.3.8). Catalysed by N-acylglucosamine 2-epimerase: RENBP (119053496).
  Chitin <=> Chitobiose. Chitin + H2O <=> Chitobiose + Chitin (R02334, EC 3.2.1.14). Catalysed by chitinase: 119038794, CHIA; basic endochitinase B: 119038734, 119043188, 119057678.
  Chitobiose <=> N-Acetyl-D-glucosamine. Chitobiose + H2O <=> 2 N-Acetyl-D-glucosamine (R00022, EC 3.2.1.52). Catalysed by hexosaminidase: HEXA, HEXB.
  Uroporphyrinogen I <=> Coproporphyrinogen I. Uroporphyrinogen I <=> Coproporphyrinogen I + 4 CO2 (R04972, EC 4.1.1.37). Catalysed by uroporphyrinogen decarboxylase: UROD.
  Heme <=> Biliverdin. Heme + 3 [Reduced NADPH---hemoprotein reductase] + 3 Oxygen <=> Biliverdin + CO + Fe2+ + 3 [Oxidized NADPH---hemoprotein reductase] + 3 H2O (R00311, EC 1.14.14.18). Catalysed by heme oxygenase 1: HMOX1 (119060410).
  Heme <=> Cytochrome c. Cytochrome c <=> Apocytochrome c + Heme (R02480, EC 4.4.1.17). Catalysed by cytochrome c heme-lyase: 119058377.
  Heme <=> Heme O. Heme + H2O + trans,trans-Farnesyl diphosphate <=> Heme O + Diphosphate (R07411, EC 2.5.1.141). Catalysed by heme o synthase: 119056307.
  Heme O <=> Heme A. Heme O + H2O + 2 Acceptor <=> Heme A + 2 Reduced acceptor (R07412, EC 1.17.99.9). Catalysed by heme a synthase: COX15 (119044554).
  L-Proline <=> Hydroxyproline. L-Proline + 2-Oxoglutarate + Oxygen <=> Hydroxyproline + Succinate + CO2 (R01252, EC 1.14.11.2). Catalysed by prolyl 4-hydroxylase: P4HA2 (119037632), P4HA1 (119038156), P4HA3 (119051715).
  Hydroxyproline <=> L-1-Pyrroline-3-hydroxy-5-carboxylate. Hydroxyproline + NAD+ <=> L-1-Pyrroline-3-hydroxy-5-carboxylate + NADH + H+ (R03291, EC 1.5.1.2). Catalysed by pyrroline-5-carboxylate reductase: PYCR2, PYCR1, PYCR3.
  Hydroxyproline <=> L-1-Pyrroline-3-hydroxy-5-carboxylate. Hydroxyproline + NADP+ <=> L-1-Pyrroline-3-hydroxy-5-carboxylate + NADPH + H+ (R03293, EC 1.5.1.2). Catalysed by pyrroline-5-carboxylate reductase: PYCR2, PYCR1, PYCR3.
  Hydroxyproline <=> L-1-Pyrroline-3-hydroxy-5-carboxylate. Hydroxyproline + Quinone <=> L-1-Pyrroline-3-hydroxy-5-carboxylate + Hydroquinone (R03295, EC 1.5.5.3). Catalysed by hydroxyproline dehydrogenase: PRODH2 (119044201).
  alpha-D-Ribose 1-phosphate <=> D-Ribose 5-phosphate (R01057, EC 5.4.2.2, 5.4.2.7). Catalysed by phosphoglucomutase: PGM1; phosphoglucomutase / phosphopentomutase: PGM2.
  UMP <=> UTP. UTP + H2O <=> UMP + Diphosphate (R00662, EC 3.6.1.9, 3.6.1.-). Catalysed by ectonucleotide pyrophosphatase/phosphodiesterase family member 1/3: ENPP1, ENPP3, ENPP2; putative bifunctional nucleoside triphosphate pyrophosphatase / methyltransferase: ASMTL.
  UMP <=> Uridine. UMP + H2O <=> Uridine + Orthophosphate (R00963, EC 3.1.3.5). Catalysed by 5'-nucleotidase: NT5C1B, NT5C1A, NT5C, NT5C2, NT5M; 5'-nucleotidase: NT5E.
  UMP <=> Uridine. UTP + Uridine <=> UDP + UMP (R00967). Catalysed by uridine kinase: UCK1, UCKL1, UCK2.
  UMP <=> Uridine. GTP + Uridine <=> GDP + UMP (R00968, EC 2.7.1.48). Catalysed by uridine kinase: UCK1, UCKL1, UCK2.
  UMP <=> Uridine. ITP + Uridine <=> IDP + UMP (R00970). Catalysed by uridine kinase: UCK1, UCKL1, UCK2.
  UMP <=> Uridine. dGTP + Uridine <=> dGDP + UMP (R01880). Catalysed by uridine kinase: UCK1, UCKL1, UCK2.
  UMP <=> Uridine. dTTP + Uridine <=> dTDP + UMP (R02097). Catalysed by uridine kinase: UCK1, UCKL1, UCK2.
  UMP <=> Uridine. dCTP + Uridine <=> dCDP + UMP (R02327). Catalysed by uridine kinase: UCK1, UCKL1, UCK2.
  UMP <=> Uridine. dUTP + Uridine <=> dUDP + UMP (R02332). Catalysed by uridine kinase: UCK1, UCKL1, UCK2.
  Riboflavin <=> FMN. FMN + H2O <=> Riboflavin + Orthophosphate (R00548, EC 3.1.3.2). Catalysed by tartrate-resistant acid phosphatase type 5: ACP5 (119038876); low molecular weight phosphotyrosine protein phosphatase: ACP1; lysosomal acid phosphatase: ACP2 (119064435).
  FAD <=> FMN. FAD + H2O <=> AMP + FMN (R00160, EC 3.6.1.9). Catalysed by ectonucleotide pyrophosphatase/phosphodiesterase family member 1/3: ENPP1, ENPP3, ENPP2.
  Thiamin diphosphate <=> Thiamin monophosphate. Thiamin diphosphate + H2O <=> Thiamin monophosphate + Orthophosphate (R00615, EC 3.6.1.15). Catalysed by nucleoside-triphosphatase: NTPCR.
  Thiamin diphosphate <=> Thiamin triphosphate. Thiamin triphosphate + H2O <=> Thiamin diphosphate + Orthophosphate (R00618, EC 3.6.1.28). Catalysed by thiamine-triphosphatase: THTPA (119037222).
  Thiamin diphosphate <=> Thiamin triphosphate. Thiamin diphosphate + ADP <=> Thiamin triphosphate + AMP (R11319, EC 2.7.4.3). Catalysed by adenylate kinase: AK7, AK4, AK5, AK2, AK1, AK8, 128628515.
  1-Phosphatidyl-D-myo-inositol <=> Inositol 1-phosphate. 1-Phosphatidyl-D-myo-inositol + H2O <=> Inositol 1-phosphate + 1,2-Diacyl-sn-glycerol (R03332, EC 3.1.4.11). Catalysed by phosphatidylinositol phospholipase C, gamma-1: PLCG1; phosphatidylinositol phospholipase C, delta: PLCD4, PLCD1, PLCD3; phosphatidylinositol phospholipase C, beta: PLCB3, PLCB4, PLCB1, PLCB2; phosphatidylinositol phospholipase C, gamma-2: PLCG2; phosphatidylinositol phospholipase C, epsilon: PLCE1; phosphatidylinositol phospholipase C, zeta: PLCZ1; phosphatidylinositol phospholipase C, eta: PLCH1, PLCH2.
  Inositol 1-phosphate <=> myo-Inositol. Inositol 1-phosphate + H2O <=> myo-Inositol + Orthophosphate (R01185, EC 3.1.3.25). Catalysed by myo-inositol-1(or 4)-monophosphatase: IMPA2, IMPA1.
  myo-Inositol + CDP-diacylglycerol <=> 1-Phosphatidyl-D-myo-inositol. CDP-diacylglycerol + myo-Inositol <=> CMP + 1-Phosphatidyl-D-myo-inositol (R01802, EC 2.7.8.11). Catalysed by CDP-diacylglycerol--inositol 3-phosphatidyltransferase: CDIPT (119058749).
  1-Phosphatidyl-D-myo-inositol <=> 1-Phosphatidyl-1D-myo-inositol 3-phosphate. ATP + 1-Phosphatidyl-D-myo-inositol <=> ADP + 1-Phosphatidyl-1D-myo-inositol 3-phosphate (R03362, EC 2.7.1.137, 2.7.1.154). Catalysed by phosphatidylinositol 3-kinase: PIK3C3 (119040502); phosphatidylinositol-4-phosphate 3-kinase: PIK3C2G (119042851), PIK3C2A (119053072), PIK3C2B (119056788).
  1-Phosphatidyl-D-myo-inositol <=> 1-Phosphatidyl-1D-myo-inositol 3-phosphate. 1-Phosphatidyl-1D-myo-inositol 3-phosphate + H2O <=> 1-Phosphatidyl-D-myo-inositol + Orthophosphate (R03363, EC 3.1.3.64, 3.1.3.67). Catalysed by myotubularin: MTM1 (119055210); phosphatidylinositol-3,4,5-trisphosphate 3-phosphatase and dual-specificity protein phosphatase PTEN: PTEN (119057730).
  1-Phosphatidyl-D-myo-inositol <=> 1-Phosphatidyl-1D-myo-inositol 4-phosphate. 1-Phosphatidyl-1D-myo-inositol 4-phosphate + H2O <=> 1-Phosphatidyl-D-myo-inositol + Orthophosphate (R11680, EC 3.1.3.-). Catalysed by phosphatidylinositol 4-phosphatase: SACM1L (119037550); phosphatidylinositol 4-phosphatase: INPP5F (119063499).
  1-Phosphatidyl-1D-myo-inositol 4-phosphate <=> 1-Phosphatidyl-D-myo-inositol 4,5-bisphosphate. 1-Phosphatidyl-D-myo-inositol 4,5-bisphosphate + H2O <=> 1-Phosphatidyl-1D-myo-inositol 4-phosphate + Orthophosphate (R04404, EC 3.1.3.36). Catalysed by inositol polyphosphate 5-phosphatase INPP5B/F: OCRL (119050682), INPP5B (119052282); inositol polyphosphate 5-phosphatase INPP5E: INPP5E (119036052); synaptojanin: SYNJ2 (119034907), SYNJ1 (119035762).
  1-Phosphatidyl-1D-myo-inositol 4-phosphate <=> 1-Phosphatidyl-1D-myo-inositol 3,4-bisphosphate. ATP + 1-Phosphatidyl-1D-myo-inositol 4-phosphate <=> ADP + 1-Phosphatidyl-1D-myo-inositol 3,4-bisphosphate (R05795, EC 2.7.1.154). Catalysed by phosphatidylinositol-4-phosphate 3-kinase: PIK3C2G, PIK3C2A, PIK3C2B.
  1-Phosphatidyl-1D-myo-inositol 3,4-bisphosphate <=> 1-Phosphatidyl-1D-myo-inositol 3-phosphate. 1-Phosphatidyl-1D-myo-inositol 3,4-bisphosphate + H2O <=> 1-Phosphatidyl-1D-myo-inositol 3-phosphate + Orthophosphate (R07299, EC 3.1.3.66). Catalysed by inositol polyphosphate-4-phosphatase: INPP4B, INPP4A.
  (GlcN)1 (Ino-P)1 <=> 6-(alpha-D-glucosaminyl)-1D-myo-inositol. G00144 + H2O <=> 6-(alpha-D-glucosaminyl)-1D-myo-inositol + Phosphatidate (R06623, EC 3.1.4.50). Catalysed by glycosylphosphatidylinositol phospholipase D: GPLD1 (119054900).
  (GlcN)1 (Ino(acyl)-P)1 (Man)3 (EtN)1 (P)1 <=> (GlcN)1 (Ino(acyl)-P)1 (Man)4 (EtN)1 (P)1. Dolichyl phosphate D-mannose + G00149 <=> Dolichyl phosphate + G00140 (R07129, EC 2.4.1.-). Catalysed by GPI mannosyltransferase 4: PIGZ (119050919).
  (GlcN)1 (Ino(acyl)-P)1 (Man)4 (EtN)1 (P)1 <=> (GlcN)1 (Ino(acyl)-P)1 (Man)4 (EtN)2 (P)2. Phosphatidylethanolamine + G00140 <=> 1,2-Diacyl-sn-glycerol + G00141 (R05923, EC 2.7.-.-). Catalysed by GPI ethanolamine phosphate transferase 2/3 subunit F: PIGF; GPI ethanolamine phosphate transferase 3 subunit O: PIGO.
  (GlcN)1 (Ino(acyl)-P)1 (Man)4 (EtN)2 (P)2 <=> (GlcN)1 (Ino(acyl)-P)1 (Man)4 (EtN)3 (P)3. Phosphatidylethanolamine + G00141 <=> 1,2-Diacyl-sn-glycerol + G00151 (R05924, EC 2.7.-.-). Catalysed by GPI ethanolamine phosphate transferase 2/3 subunit F: PIGF; ethanolamine phosphate transferase 2 subunit G: PIGG.
  Menaquinone <=> Menaquinol. Menaquinone + H+ + NADH <=> Menaquinol + NAD+ (R02964, EC 1.6.5.2). Catalysed by NAD(P)H dehydrogenase (quinone): NQO1 (119061942).
  2-Polyprenyl-6-methoxyphenol <=> 2-Polyprenyl-6-methoxy-1,4-benzoquinone. 2-Polyprenyl-6-methoxyphenol + Oxygen <=> 2-Polyprenyl-6-methoxy-1,4-benzoquinone + H2O (R08773, EC 1.14.13.-). Catalysed by 4-hydroxy-3-polyprenylbenzoate 5-hydroxylase / 2-methoxy-6-polyprenylphenol 4-hydroxylase: COQ6.
  2-Polyprenyl-6-methoxy-1,4-benzoquinone <=> 2-Polyprenyl-3-methyl-6-methoxy-1,4-benzoquinone. 2-Polyprenyl-6-methoxy-1,4-benzoquinone + S-Adenosyl-L-methionine <=> 2-Polyprenyl-3-methyl-6-methoxy-1,4-benzoquinone + S-Adenosyl-L-homocysteine (R08774). Catalysed by 2-methoxy-6-polyprenyl-1,4-benzoquinol methylase: COQ5.
  2-Polyprenyl-3-methyl-6-methoxy-1,4-benzoquinone <=> 2-Polyprenyl-3-methyl-5-hydroxy-6-methoxy-1,4-benzoquinone. 2-Polyprenyl-3-methyl-6-methoxy-1,4-benzoquinone + Reduced acceptor + Oxygen <=> 2-Polyprenyl-3-methyl-5-hydroxy-6-methoxy-1,4-benzoquinone + Acceptor + H2O (R08775, EC 1.14.13.-). Catalysed by 3-demethoxyubiquinol 3-hydroxylase: COQ7.
  L-Homocysteine <=> L-Methionine. S-Methyl-L-methionine + L-Homocysteine <=> 2 L-Methionine (R11063, EC 2.1.1.10). Catalysed by homocysteine S-methyltransferase: BHMT2 (119035983), 119041118.
  UDP-glucose <=> D-Glucose 1-phosphate. UDP-glucose + H2O <=> UMP + D-Glucose 1-phosphate (R00287, EC 3.6.1.9). Catalysed by ectonucleotide pyrophosphatase/phosphodiesterase family member 1/3: ENPP1, ENPP3, ENPP2.
  Sucrose <=> D-Glucose + D-Fructose. Sucrose + H2O <=> D-Fructose + D-Glucose (R00801, EC 3.2.1.10, 3.2.1.20, 3.2.1.48). Catalysed by sucrase-isomaltase: SI; maltase-glucoamylase: MGAM; lysosomal alpha-glucosidase: GAA (119058623); neutral alpha-glucosidase C: GANC (119061224).
  D-Glucose 1-phosphate <=> alpha-D-Glucose 1,6-bisphosphate. 3-Phospho-D-glyceroyl phosphate + D-Glucose 1-phosphate <=> 3-Phospho-D-glycerate + alpha-D-Glucose 1,6-bisphosphate (R01660, EC 2.7.1.106). Catalysed by glucose-1,6-bisphosphate synthase: PGM2L1 (119051732).
  Cellobiose <=> D-Glucose. Cellobiose + H2O <=> 2 D-Glucose (R00306, EC 3.2.1.21). Catalysed by beta-glucosidase: 119045894.
  Cellodextrin <=> Cellobiose. Cellodextrin + (n-2) H2O <=> (n-2) D-Glucose + Cellobiose (R02887, EC 3.2.1.21). Catalysed by beta-glucosidase: 119045894.
  beta-D-Glucoside <=> D-Glucose. beta-D-Glucoside + H2O <=> D-Glucose + ROH (R03527, EC 3.2.1.21). Catalysed by beta-glucosidase: 119045894.
  UDP-glucuronate <=> D-Glucuronate. UDP-glucuronate + H2O <=> UDP + D-Glucuronate (R08615, EC 2.4.1.17). Catalysed by glucuronosyltransferase: 119043920, UGT2B17, 119043925, UGT2A1, 119048258, 119048433, UGT1A1.
  D-Glucuronolactone <=> D-Glucarate. D-Glucuronolactone + NAD+ + 2 H2O <=> D-Glucarate + NADH + H+ (R02957, EC 1.2.1.3). Catalysed by aldehyde dehydrogenase (NAD+): ALDH2, ALDH1B1, ALDH16A1, 119046193, 119053672, 119054297, ALDH3A2; aldehyde dehydrogenase family 9 member A1: ALDH9A1; aldehyde dehydrogenase family 7 member A1: ALDH7A1.
  L-Arabitol <=> L-Arabinose. L-Arabitol + NAD+ <=> L-Arabinose + NADH + H+ (R01758, EC 1.1.1.21). Catalysed by aldehyde reductase: 119060061, 119061669, AKR1B1 (119064277).
  L-Arabitol <=> L-Arabinose. L-Arabitol + NADP+ <=> L-Arabinose + NADPH + H+ (R01759, EC 1.1.1.21). Catalysed by aldehyde reductase: 119060061, 119061669, AKR1B1.
  (GlcNAc)3 (Man)3 (Asn)1 <=> (GlcNAc)3 (LFuc)1 (Man)3 (Asn)1. GDP-L-fucose + G00014 <=> GDP + G10770 (R09319, EC 2.4.1.68). Catalysed by glycoprotein 6-alpha-L-fucosyltransferase: FUT8.
  (Gal)1 (GlcNAc)3 (LFuc)1 (Man)3 (Asn)1 <=> (Gal)1 (GlcNAc)2 (LFuc)1 (Man)3 (Asn)1. G13057 + H2O <=> N-Acetyl-D-glucosamine + G13058 (R09323, EC 3.2.1.52). Catalysed by hexosaminidase: HEXD (119058552).
  Indole-3-acetaldehyde <=> Indole-3-acetate. Indole-3-acetaldehyde + NAD+ + H2O <=> Indole-3-acetate + NADH + H+ (R02678, EC 1.2.1.3). Catalysed by aldehyde dehydrogenase (NAD+): ALDH2, ALDH1B1, ALDH16A1, 119046193, 119053672, 119054297, ALDH3A2; aldehyde dehydrogenase family 9 member A1: ALDH9A1; aldehyde dehydrogenase family 7 member A1: ALDH7A1.
  L-Tryptophan <=> Indolepyruvate. L-Tryptophan + H2O + Oxygen <=> Indolepyruvate + Ammonia + Hydrogen peroxide (R00677, EC 1.4.3.2). Catalysed by L-amino-acid oxidase: IL4I1, 119052159.
  3,4-Dihydroxyphenylacetaldehyde <=> 3,4-Dihydroxyphenylacetate. 3,4-Dihydroxyphenylacetaldehyde + NAD+ + H2O <=> 3,4-Dihydroxyphenylacetate + NADH + H+ (R03300, EC 1.2.1.5). Catalysed by aldehyde dehydrogenase (NAD(P)+): 119041819, ALDH3B1, ALDH3A1.
  3,4-Dihydroxyphenylacetaldehyde <=> 3,4-Dihydroxyphenylacetate. 3,4-Dihydroxyphenylacetaldehyde + NADP+ + H2O <=> 3,4-Dihydroxyphenylacetate + NADPH + H+ (R03302, EC 1.2.1.5). Catalysed by aldehyde dehydrogenase (NAD(P)+): 119041819, ALDH3B1, ALDH3A1.
  L-Formylkynurenine <=> Formylanthranilate. L-Formylkynurenine + H2O <=> Formylanthranilate + L-Alanine (R03936, EC 3.7.1.3). Catalysed by kynureninase: KYNU.
  Formylanthranilate <=> Anthranilate. Formylanthranilate + H2O <=> Formate + Anthranilate (R00988, EC 3.5.1.9). Catalysed by arylformamidase: AFMID.
  Anthranilate <=> L-Kynurenine. L-Kynurenine + H2O <=> Anthranilate + L-Alanine (R00987, EC 3.7.1.3). Catalysed by kynureninase: KYNU.
  L-Kynurenine <=> 4-(2-Aminophenyl)-2,4-dioxobutanoate. L-Kynurenine + 2-Oxoglutarate <=> 4-(2-Aminophenyl)-2,4-dioxobutanoate + L-Glutamate (R01956, EC 2.6.1.7). Catalysed by kynurenine---oxoglutarate transaminase / cysteine-S-conjugate beta-lyase / glutamine---phenylpyruvate transaminase: KYAT3, KYAT1; kynurenine/2-aminoadipate aminotransferase: AADAT.
  3-Hydroxyanthranilate <=> Cinnavalininate. 2 3-Hydroxyanthranilate + 4 Oxygen <=> Cinnavalininate + 2 Superoxide + 2 Hydrogen peroxide + 2 H+ (R02670, EC 1.11.1.6). Catalysed by catalase: CAT, 119038696, 119053339.
  Nicotinate D-ribonucleotide <=> Nicotinate. Nicotinate D-ribonucleotide + Diphosphate + ADP + Orthophosphate <=> Nicotinate + 5-Phospho-alpha-D-ribose 1-diphosphate + ATP + H2O + H+ (R01724, EC 6.3.4.21). Catalysed by nicotinate phosphoribosyltransferase: NAPRT (119064746).
  Nicotinamide <=> 1-Methylnicotinamide. S-Adenosyl-L-methionine + Nicotinamide + H+ <=> S-Adenosyl-L-homocysteine + 1-Methylnicotinamide (R01269, EC 2.1.1.1). Catalysed by nicotinamide N-methyltransferase: NNMT (119048096).
  1-Methylnicotinamide <=> N1-Methyl-4-pyridone-5-carboxamide. 1-Methylnicotinamide + Oxygen + H2O <=> N1-Methyl-4-pyridone-5-carboxamide + Hydrogen peroxide + H+ (R04085, EC 1.2.3.1). Catalysed by aldehyde oxidase: AOX1, 119065518.
  1-Methylnicotinamide <=> N1-Methyl-2-pyridone-5-carboxamide. 1-Methylnicotinamide + Oxygen + H2O <=> N1-Methyl-2-pyridone-5-carboxamide + Hydrogen peroxide + H+ (R08408, EC 1.2.3.1). Catalysed by aldehyde oxidase: AOX1, 119065518.
  Nicotinate D-ribonucleotide <=> Deamino-NAD+. Deamino-NAD+ + H2O <=> AMP + Nicotinate D-ribonucleotide (R03004, EC 3.6.1.22, 3.6.1.9). Catalysed by ectonucleotide pyrophosphatase/phosphodiesterase family member 1/3: ENPP1, ENPP3, ENPP2; NAD+ diphosphatase: NUDT13 (119038084), NUDT12 (119047257).
  Nicotinate D-ribonucleotide <=> Nicotinate D-ribonucleoside. Nicotinate D-ribonucleotide + H2O <=> Nicotinate D-ribonucleoside + Orthophosphate (R03346, EC 3.1.3.5). Catalysed by 5'-nucleotidase: NT5C1B, NT5C1A, NT5C, NT5C2, NT5M; 5'-nucleotidase: NT5E.
  Nicotinate D-ribonucleoside <=> Nicotinate. Nicotinate D-ribonucleoside + Orthophosphate <=> Nicotinate + alpha-D-Ribose 1-phosphate + H+ (R02295, EC 2.4.2.1). Catalysed by purine-nucleoside phosphorylase: PNP.
  Nicotinate D-ribonucleotide <=> Nicotinate D-ribonucleoside. Nicotinate D-ribonucleotide + ADP <=> Nicotinate D-ribonucleoside + ATP (R03347, EC 2.7.1.173). Catalysed by nicotinamide/nicotinate riboside kinase: NMRK1 (119045578), NMRK2 (119063787).
  NAD+ <=> Nicotinamide. NAD+ + H2O <=> Nicotinamide + ADP-ribose (R00102, EC 3.2.2.5, 3.2.2.6). Catalysed by ADP-ribosyl cyclase 1: CD38 (119035514); ADP-ribosyl cyclase 2: BST1 (119035581); ADP-ribosyltransferase 2 / NAD+ glycohydrolase: 119042110; NAD(+) hydrolase SARM1: SARM1 (119062050).
  NAD+ <=> NADP+. ATP + NAD+ <=> ADP + NADP+ (R00104, EC 2.7.1.23). Catalysed by NAD+ kinase: NADK2 (119037018), NADK (119050541).
